A KEGG organism pathway
Organism: Pandoraea pnomenusa DSM 16536 (Prokaryotes > Bacteria > Betaproteobacteria > Pandoraea)
The steps and any description are KEGG's general ones. This genome's genes are matched to them by orthology.

## Reactions
Anthraniloyl-CoA => 2-Methylquinolin-4-ol. Anthraniloyl-CoA + 2 Malonyl-CoA <=> 2-Methylquinolin-4-ol + 3 CO2 + 3 CoA (R12049, EC 2.3.1.-). Catalysed by acyl carrier protein: LV28_09860, LV28_13450.
Phosphoenolpyruvate <=> 3-Phosphonopyruvate (R00661, EC 5.4.2.9). Catalysed by phosphoenolpyruvate phosphomutase: LV28_21770.
3-Phosphonopyruvate => Phosphonoacetaldehyde. 3-Phosphonopyruvate <=> Phosphonoacetaldehyde + CO2 (R04053, EC 4.1.1.82). Catalysed by phosphonopyruvate decarboxylase: LV28_21765.

The pathway described above: Biosynthesis of various antibiotics - Pandoraea pnomenusa DSM 16536
KEGG pathway ppnm00998
Class: Metabolism > Biosynthesis of other secondary metabolites
